One subsystem of AGORA2 Salmonella enterica subsp enterica serovar Agona str 31 H 09, a genome-scale metabolic model of Salmonella enterica subsp enterica serovar Agona str 31 H 09, version 2.01: 15 reactions and 18 genes.

reaction | equation | compartment | EC | gene rule | PMID
3,4-Dihydroxy-2-butanone-4-phosphate synthase | D-ribulose 5-phosphate(2-) => 3,4-dihydroxy-2-butanone 4-phosphate + Formate + H+ | cytosol | 4.1.99.12 | 1265682.3.3986_6.peg | -
riboflavin synthase | 4-(1-D-Ribitylamino)-5-aminouracil + 3,4-dihydroxy-2-butanone 4-phosphate => 6,7-Dimethyl-8-(1-D-ribityl)lumazine + 2 H2O + phosphate | cytosol | 2.5.1.9 | 1265682.3.936_8.peg | -
riboflavin synthase | 2 6,7-Dimethyl-8-(1-D-ribityl)lumazine => 4-(1-D-Ribitylamino)-5-aminouracil + Riboflavin | cytosol | 2.5.1.9 | 1265682.3.1225_10.peg | -
CTP:riboflavin 5-phosphotransferase | CTP + Riboflavin <=> CDP + FMN + H+ | cytosol | - | WP_000706466.1 | -
Acid Phosphatase (FMN) | FMN + H2O => phosphate + Riboflavin | cytosol | 3.1.3.2 | WP_000217910.1 or WP_000985574.1 | -
Riboflavin Kinase | ATP + Riboflavin => ADP + FMN + H+ | cytosol | 2.7.1.26 | 1265682.3.3951_19_17.peg | -
FMN Adenylyltransferase | ATP + FMN + H+ => FAD + Diphosphate | cytosol | 2.7.7.2 | 1265682.3.3951_19_17.peg | -
diaminohydroxyphosphoribosylaminopryrimidine deaminase (25drapp) | 2,5-Diamino-6-(ribosylamino)-4-(3H)-pyrimidinone 5-phosphate + H2O + H+ => 5-Amino-6-(5-phosphoribosylamino)uracil + Ammonium | cytosol | 3.5.4.26 | 1265682.3.937_2_5.peg | -
5-amino-6-(5-phosphoribosylamino)uracil reductase | 5-Amino-6-(5-phosphoribosylamino)uracil + H+ + NADPH => 5-Amino-6-(5-phosphoribitylamino)uracil + NADP+ | cytosol | 1.1.1.193 | 1265682.3.937_2_5.peg | -
pyrimidine phosphatase | 5-Amino-6-(5-phosphoribitylamino)uracil + H2O => 4-(1-D-Ribitylamino)-5-aminouracil + phosphate | cytosol | 3.1.3.- | WP_000830109.1 | -
Ferroxidase | 4 Fe2+ + 4 H+ + O2 => 4 Fe3+ + 2 H2O | cytosol | 1.16.3.1 | SA31_RS13270 | -
GTP cyclohydrolase II | GTP + 3 H2O => 2,5-Diamino-6-hydroxy-4-(5-phosphoribosylamino)-pyrimidine + Formate + 2 H+ + Diphosphate | cytosol | 3.5.4.25 | 1265682.3.2464.peg | -
diaminohydroxyphosphoribosylaminopyrimidine deaminase | 2,5-Diamino-6-hydroxy-4-(5-phosphoribosylamino)-pyrimidine + H2O + H+ => 5-Amino-6-(5-phosphoribosylamino)uracil + Ammonium | cytosol | 3.5.4.26 | SA31_RS10930 and SA31_RS10930 | -
GTP diphosphokinase | ATP + GTP => AMP + Guanosine 3-diphosphate 5-triphosphate + H+ | cytosol | 2.7.6.5 | SA31_RS08550 or SA31_RS13680 | -
5-Nucleotidase (dTMP) | H2O + NMN => phosphate + N-Ribosylnicotinamide | cytosol | 3.1.3.35, 3.1.3.5, 3.1.3.89 | (SA31_RS24425 or SA31_RS10550 or SA31_RS23570) or SA31_RS23270 | -

Subsystem: Vitamin B2 metabolism